A KEGG organism pathway
Organism: Georgenia wutianyii (Prokaryotes > Bacteria > Actinomycetota > Georgenia)
The steps and any description are KEGG's general ones. This genome's genes are matched to them by orthology.
Only part of this genome's gene assignments is listed here.

Reaction sequence 1
1) D-Fructose 6-phosphate => D-Glucosamine 6-phosphate. L-Glutamine + D-Fructose 6-phosphate <=> L-Glutamate + D-Glucosamine 6-phosphate (R00768, EC 2.6.1.16). Catalysed by glutamine---fructose-6-phosphate transaminase (isomerizing): glmS (FE251_12995).
2) D-Glucosamine 6-phosphate => alpha-D-Glucosamine 1-phosphate. alpha-D-Glucosamine 1-phosphate <=> D-Glucosamine 6-phosphate (R02060, EC 5.4.2.10). Catalysed by phosphoglucosamine mutase: FE251_13010.
3) alpha-D-Glucosamine 1-phosphate => N-Acetyl-alpha-D-glucosamine 1-phosphate. Acetyl-CoA + alpha-D-Glucosamine 1-phosphate <=> CoA + N-Acetyl-alpha-D-glucosamine 1-phosphate (R05332, EC 2.3.1.157). Catalysed by bifunctional UDP-N-acetylglucosamine pyrophosphorylase / glucosamine-1-phosphate N-acetyltransferase: glmU (FE251_02205).
4) N-Acetyl-alpha-D-glucosamine 1-phosphate => UDP-N-acetyl-alpha-D-glucosamine. UTP + N-Acetyl-alpha-D-glucosamine 1-phosphate <=> Diphosphate + UDP-N-acetyl-alpha-D-glucosamine (R00416, EC 2.7.7.23). Catalysed by bifunctional UDP-N-acetylglucosamine pyrophosphorylase / glucosamine-1-phosphate N-acetyltransferase: glmU.
5) UDP-N-acetyl-alpha-D-glucosamine => UDP-N-acetyl-3-(1-carboxyvinyl)-D-glucosamine. Phosphoenolpyruvate + UDP-N-acetyl-alpha-D-glucosamine <=> UDP-N-acetyl-3-(1-carboxyvinyl)-D-glucosamine + Orthophosphate (R00660, EC 2.5.1.7). Catalysed by UDP-N-acetylglucosamine 1-carboxyvinyltransferase: murA (FE251_11065).
6) UDP-N-acetyl-3-(1-carboxyvinyl)-D-glucosamine => UDP-N-acetylmuramate. UDP-N-acetylmuramate + NAD+ <=> UDP-N-acetyl-3-(1-carboxyvinyl)-D-glucosamine + NADH + H+ (R03191, EC 1.3.1.98). Catalysed by UDP-N-acetylmuramate dehydrogenase: FE251_13425. Alternatively: UDP-N-acetylmuramate + NADP+ <=> UDP-N-acetyl-3-(1-carboxyvinyl)-D-glucosamine + NADPH + H+ (R03192, EC 1.3.1.98). Catalysed by UDP-N-acetylmuramate dehydrogenase: FE251_13425.

Reaction sequence 2
1) alpha-D-Glucose => alpha-D-Glucose 6-phosphate. ATP + alpha-D-Glucose <=> ADP + alpha-D-Glucose 6-phosphate (R01786, EC 2.7.1.2). Catalysed by glucokinase: FE251_03465, FE251_08850. Alternatively: Polyphosphate + alpha-D-Glucose <=> Polyphosphate + alpha-D-Glucose 6-phosphate (R02189, EC 2.7.1.63). Catalysed by polyphosphate glucokinase: FE251_06035, FE251_13035.
2) alpha-D-Glucose 6-phosphate => D-Glucose 1-phosphate. D-Glucose 1-phosphate <=> alpha-D-Glucose 6-phosphate (R00959, EC 5.4.2.2). Catalysed by phosphoglucomutase: FE251_00485.
3) D-Glucose 1-phosphate => UDP-glucose. UTP + D-Glucose 1-phosphate <=> Diphosphate + UDP-glucose (R00289, EC 2.7.7.9). Catalysed by UTP--glucose-1-phosphate uridylyltransferase: FE251_01945.

Reaction sequence 3
1) D-Glucose 1-phosphate => dTDP-glucose. dTTP + D-Glucose 1-phosphate <=> Diphosphate + dTDP-glucose (R02328, EC 2.7.7.24). Catalysed by glucose-1-phosphate thymidylyltransferase: rfbA (FE251_03160).
2) dTDP-glucose => dTDP-4-oxo-6-deoxy-D-glucose. dTDP-glucose <=> dTDP-4-oxo-6-deoxy-D-glucose + H2O (R06513, EC 4.2.1.46). Catalysed by dTDP-glucose 4,6-dehydratase: rfbB (FE251_02880).
3) dTDP-4-oxo-6-deoxy-D-glucose <=> dTDP-4-dehydro-beta-L-rhamnose (R06514, EC 5.1.3.13). Catalysed by dTDP-4-dehydrorhamnose 3,5-epimerase: FE251_03145.
4) dTDP-4-dehydro-beta-L-rhamnose => dTDP-L-rhamnose. dTDP-L-rhamnose + NADP+ <=> dTDP-4-dehydro-beta-L-rhamnose + NADPH + H+ (R02777, EC 1.1.1.133). Catalysed by dTDP-4-dehydrorhamnose reductase: rfbD (FE251_02895).

Reaction sequence 4
1) D-Fructose 6-phosphate <=> D-Mannose 6-phosphate. D-Mannose 6-phosphate <=> D-Fructose 6-phosphate (R00772, EC 5.3.1.8). Catalysed by mannose-6-phosphate isomerase: manA (FE251_02905).
2) D-Mannose 6-phosphate <=> D-Mannose 1-phosphate (R01818, EC 5.4.2.8). Catalysed by phosphomannomutase: FE251_03955.
3) D-Mannose 1-phosphate => GDP-mannose. GTP + D-Mannose 1-phosphate <=> Diphosphate + GDP-mannose (R00885, EC 2.7.7.13). Catalysed by mannose-1-phosphate guanylyltransferase: FE251_12560.

Reaction sequence 5
1) alpha-D-Galactose => alpha-D-Galactose 1-phosphate. ATP + alpha-D-Galactose <=> ADP + alpha-D-Galactose 1-phosphate (R01092, EC 2.7.1.6). Catalysed by galactokinase: galK (FE251_12600).
2) alpha-D-Galactose 1-phosphate => UDP-alpha-D-galactose. UDP-glucose + alpha-D-Galactose 1-phosphate <=> D-Glucose 1-phosphate + UDP-alpha-D-galactose (R00955, EC 2.7.7.12). Catalysed by UDPglucose--hexose-1-phosphate uridylyltransferase: galT (FE251_12595).

Reaction sequence 6 (genes listed for only part of it)
1) UDP-N-acetyl-alpha-D-glucosamine => UDP-N-acetyl-2-amino-2-deoxy-D-glucuronate. UDP-N-acetyl-alpha-D-glucosamine + 2 NAD+ + H2O <=> UDP-N-acetyl-2-amino-2-deoxy-D-glucuronate + 2 NADH + 2 H+ (R00421, EC 1.1.1.136). Catalysed by UDP-N-acetyl-D-glucosamine dehydrogenase: FE251_11465.
2) UDP-N-acetyl-2-amino-2-deoxy-D-glucuronate => UDP-2-acetamido-2-deoxy-alpha-D-ribo-hex-3-uluronate. UDP-N-acetyl-2-amino-2-deoxy-D-glucuronate + NAD+ <=> UDP-2-acetamido-2-deoxy-alpha-D-ribo-hex-3-uluronate + NADH + H+ (R10140, EC 1.1.1.335). Catalysed by UDP-N-acetyl-2-amino-2-deoxyglucuronate dehydrogenase: FE251_10180.
3) UDP-2-acetamido-2-deoxy-alpha-D-ribo-hex-3-uluronate => UDP-2-acetamido-3-amino-2,3-dideoxy-alpha-D-glucuronate. Reaction R10141.
4) UDP-2-acetamido-3-amino-2,3-dideoxy-alpha-D-glucuronate => UDP-2,3-diacetamido-2,3-dideoxy-alpha-D-glucuronate. Acetyl-CoA + UDP-2-acetamido-3-amino-2,3-dideoxy-alpha-D-glucuronate <=> CoA + UDP-2,3-diacetamido-2,3-dideoxy-alpha-D-glucuronate (R10100, EC 2.3.1.201). Catalysed by UDP-2-acetamido-3-amino-2,3-dideoxy-glucuronate N-acetyltransferase: FE251_02860.
5) UDP-2,3-diacetamido-2,3-dideoxy-alpha-D-glucuronate => UDP-2,3-diacetamido-2,3-dideoxy-alpha-D-mannuronate. Reaction R09600.

Further reactions
1,6-Anhydro-N-acetyl-beta-muramate => N-Acetylmuramic acid 6-phosphate. ATP + 1,6-Anhydro-N-acetyl-beta-muramate + H2O <=> ADP + N-Acetylmuramic acid 6-phosphate (R12755, EC 2.7.1.170). Catalysed by anhydro-N-acetylmuramic acid kinase: FE251_09665.
UDP-glucose => UDP-glucuronate. UDP-glucose + H2O + 2 NAD+ <=> UDP-glucuronate + 2 NADH + 2 H+ (R00286, EC 1.1.1.22). Catalysed by UDPglucose 6-dehydrogenase: FE251_02885.
UDP-N-acetyl-alpha-D-glucosamine <=> UDP-N-acetyl-D-mannosamine (R00420, EC 5.1.3.14). Catalysed by UDP-N-acetylglucosamine 2-epimerase (non-hydrolysing): FE251_03035.
UDP-glucose <=> UDP-alpha-D-galactose (R00291, EC 5.1.3.2). Catalysed by UDP-glucose 4-epimerase: galE (FE251_02825), FE251_03125, FE251_12445.
D-Glucose 1-phosphate => ADP-glucose. ATP + D-Glucose 1-phosphate <=> Diphosphate + ADP-glucose (R00948, EC 2.7.7.27). Catalysed by glucose-1-phosphate adenylyltransferase: glgC (FE251_06595), FE251_13710.
alpha-D-Glucose 6-phosphate <=> D-Fructose 6-phosphate (R13199, EC 5.3.1.9). Catalysed by glucose-6-phosphate isomerase: FE251_07565, FE251_07945.
D-Fructose => D-Fructose 6-phosphate. ATP + D-Fructose <=> ADP + D-Fructose 6-phosphate (R00760, EC 2.7.1.4). Catalysed by fructokinase: FE251_02435.

This pathway is Biosynthesis of nucleotide sugars - Georgenia wutianyii.
KEGG pathway gez01250
Class: Pathway map

Modules complete in this genome
UDP-Glc biosynthesis, Glc => UDP-Glc (M00549)
UDP-Gal biosynthesis, Gal => UDP-Gal (M00554)
dTDP-L-Rha biosynthesis, Glc-1P => dTDP-L-Rha (M00793)
UDP-GlcNAc biosynthesis, prokaryotes, Fru-6P => UDP-GlcNAc (M00909)
UDP-MurNAc biosynthesis, Fru-6P => UDP-MurNAc (M00995)
GDP-Man biosynthesis, Fru-6P => GDP-Man (M01000)
